1290427.3 (emmamglass/PATHGENN): Tyrosine metabolism
Organism: Rickettsia prowazekii str. NMRC Madrid E
4 reactions and 1 gene.
The model file names no subsystems; reactions are grouped by the subsystem or pathway that their identifiers have in BiGG, VMH, KEGG or MetaCyc, so a group may be only a fragment of its pathway.
Identifiers like mtv:RVBD_0781 are KEGG genes, often of other species, which seem to stand in for this genome's matching genes.

1. 4-Hydroxyphenylpyruvate:oxygen oxidoreductase (decarboxylating) (rxn00033_c), EC 1.2.3.13
   2 p-hydroxyphenylpyruvate + O2 -> 2 4-Hydroxyphenylacetate + 2 CO2  (cytosol)

2. 1,2-Benzenediol:oxygen oxidoreductase (rxn00024_c), EC 1.10.3.1
   2 L-Tyrosine + O2 -> 2 L-Dopa  (cytosol)

3. 3,4-Dihydroxy-L-Phenylalanine:Oxygen 4,5-Oxidoreductase (Recyclizing) (rxn01494_c), EC 1.13.11.-, 1.13.11.29
   L-Dopa + O2 -> 4-(L-Alanin-3-yl)-2-hydroxy-cis,cis-muconate 6-semialdehyde + H+  (cytosol)
   Genes: mtv:RVBD_0781

4. 3,4-Dihydroxy-L-Phenylalanine:Oxygen Oxidoreductase (rxn00036_c), EC 1.10.3.1
   O2 + 2 L-Dopa -> 2 Dopaquinone + 2 H2O  (cytosol)